Fatty acid metabolism - Microcebus murinus (gray mouse lemur) (part 2 of 2)
KEGG pathway mmur01212
Organism: Microcebus murinus (gray mouse lemur) (Eukaryotes > Animals > Mammals > Primates)
Derived from the reference map by orthology, which does not show that the pathway is active here.

beta-Oxidation (module M00087, complete in this genome):
24) 3-Oxohexanoyl-CoA <=> Butanoyl-CoA + Acetyl-CoA. Acetyl-CoA + Butanoyl-CoA <=> CoA + 3-Oxohexanoyl-CoA (R01177, EC 2.3.1.16, 2.3.1.9). Catalysed by acetyl-CoA C-acetyltransferase: ACAT2 (105868610), ACAT1 (105876115); acetyl-CoA acyltransferase 2: ACAA2; acetyl-CoA acyltransferase: HADHB, 109731342; acetyl-CoA acyltransferase 1: ACAA1.
25) Butanoyl-CoA <=> Crotonoyl-CoA. Butanoyl-CoA + FAD <=> FADH2 + Crotonoyl-CoA (R01175, EC 1.3.3.6, 1.3.8.1, 1.3.8.7). Catalysed by acyl-CoA oxidase: 105858882, ACOX3; butyryl-CoA dehydrogenase: ACADS; acyl-CoA dehydrogenase: ACADM; short-chain 2-methylacyl-CoA dehydrogenase: ACADSB.
26) Crotonoyl-CoA <=> (S)-3-Hydroxybutanoyl-CoA. (S)-3-Hydroxybutanoyl-CoA <=> Crotonoyl-CoA + H2O (R03026, EC 4.2.1.17). Catalysed by enoyl-CoA hydratase: ECHS1; enoyl-CoA hydratase / 3-hydroxyacyl-CoA dehydrogenase / 3,2-trans-enoyl-CoA isomerase: EHHADH; enoyl-CoA hydratase / long-chain 3-hydroxyacyl-CoA dehydrogenase: HADHA.
27) (S)-3-Hydroxybutanoyl-CoA <=> Acetoacetyl-CoA. (S)-3-Hydroxybutanoyl-CoA + NAD+ <=> Acetoacetyl-CoA + NADH + H+ (R01975, EC 1.1.1.35). Catalysed by 3-hydroxyacyl-CoA dehydrogenase: HADH; enoyl-CoA hydratase / 3-hydroxyacyl-CoA dehydrogenase / 3,2-trans-enoyl-CoA isomerase: EHHADH.
28) Acetoacetyl-CoA <=> Acetyl-CoA. 2 Acetyl-CoA <=> CoA + Acetoacetyl-CoA (R00238, EC 2.3.1.16, 2.3.1.9). Catalysed by acetyl-CoA C-acetyltransferase: ACAT2, ACAT1; acetyl-CoA acyltransferase 2: ACAA2; acetyl-CoA acyltransferase: HADHB, 109731342; acetyl-CoA acyltransferase 1: ACAA1.

Fatty acid elongation in mitochondria (module M00085, complete in this genome):
1) Acyl-CoA + Acetyl-CoA => 3-Oxoacyl-CoA. Acyl-CoA + Acetyl-CoA <=> CoA + 3-Oxoacyl-CoA (R00391, EC 2.3.1.16). Catalysed by acetyl-CoA acyltransferase 2: ACAA2; acetyl-CoA acyltransferase: HADHB, 109731342.
2) 3-Oxoacyl-CoA => (3S)-3-Hydroxyacyl-CoA. (3S)-3-Hydroxyacyl-CoA + NAD+ <=> 3-Oxoacyl-CoA + NADH + H+ (R01778, EC 1.1.1.211, 1.1.1.35). Catalysed by 3-hydroxyacyl-CoA dehydrogenase: HADH; enoyl-CoA hydratase / long-chain 3-hydroxyacyl-CoA dehydrogenase: HADHA.
3) (3S)-3-Hydroxyacyl-CoA => trans-2,3-Dehydroacyl-CoA. (3S)-3-Hydroxyacyl-CoA <=> trans-2,3-Dehydroacyl-CoA + H2O (R02685, EC 4.2.1.17). Catalysed by enoyl-CoA hydratase: ECHS1; enoyl-CoA hydratase / long-chain 3-hydroxyacyl-CoA dehydrogenase: HADHA.
4) trans-2,3-Dehydroacyl-CoA => Acyl-CoA. Acyl-CoA + NADP+ <=> trans-2,3-Dehydroacyl-CoA + NADPH + H+ (R07162, EC 1.3.1.38). Catalysed by mitochondrial enoyl-[acyl-carrier protein] reductase / trans-2-enoyl-CoA reductase: MECR.
5) From the substrate of step 1: Butanoyl-CoA + Acetyl-CoA <=> 3-Oxohexanoyl-CoA. Reaction R01177 (ACAT2, ACAT1, ACAA2, HADHB, 109731342, ACAA1), as in step 24 of module M00087.
6) 3-Oxohexanoyl-CoA <=> (S)-Hydroxyhexanoyl-CoA. Reaction R04748 (HADH, EHHADH, HADHA), as in step 23 of module M00087.
7) (S)-Hydroxyhexanoyl-CoA <=> trans-Hex-2-enoyl-CoA. Reaction R04749 (ECHS1, EHHADH, HADHA), as in step 22 of module M00087.
8) trans-Hex-2-enoyl-CoA => Hexanoyl-CoA. trans-Hex-2-enoyl-CoA + NADPH + H+ <=> Hexanoyl-CoA + NADP+ (R06985, EC 1.3.1.38). Catalysed by mitochondrial enoyl-[acyl-carrier protein] reductase / trans-2-enoyl-CoA reductase: MECR.
9) Hexanoyl-CoA + Acetyl-CoA <=> 3-Oxooctanoyl-CoA. Reaction R04747 (ACAA2, HADHB, 109731342, ACAA1), as in step 20 of module M00087.
10) 3-Oxooctanoyl-CoA <=> (S)-3-Hydroxyoctanoyl-CoA. Reaction R04745 (HADH, EHHADH, HADHA), as in step 19 of module M00087.
11) (S)-3-Hydroxyoctanoyl-CoA <=> trans-Oct-2-enoyl-CoA. Reaction R04746 (ECHS1, EHHADH, HADHA), as in step 18 of module M00087.
12) trans-Oct-2-enoyl-CoA => Octanoyl-CoA. Octanoyl-CoA + NADP+ <=> trans-Oct-2-enoyl-CoA + NADPH + H+ (R03776, EC 1.3.1.38). Catalysed by mitochondrial enoyl-[acyl-carrier protein] reductase / trans-2-enoyl-CoA reductase: MECR.
13) Octanoyl-CoA + Acetyl-CoA <=> 3-Oxodecanoyl-CoA. Reaction R03778 (ACAA2, HADHB, 109731342, ACAA1), as in step 16 of module M00087.
14) 3-Oxodecanoyl-CoA <=> (S)-Hydroxydecanoyl-CoA. Reaction R04743 (HADH, EHHADH, HADHA), as in step 15 of module M00087.
15) (S)-Hydroxydecanoyl-CoA <=> trans-Dec-2-enoyl-CoA. Reaction R04744 (ECHS1, EHHADH, HADHA), as in step 14 of module M00087.
16) trans-Dec-2-enoyl-CoA => Decanoyl-CoA. Decanoyl-CoA + NADP+ <=> trans-Dec-2-enoyl-CoA + NADPH + H+ (R04753, EC 1.3.1.38). Catalysed by mitochondrial enoyl-[acyl-carrier protein] reductase / trans-2-enoyl-CoA reductase: MECR.
17) Decanoyl-CoA + Acetyl-CoA <=> 3-Oxododecanoyl-CoA. Reaction R04742 (ACAA2, HADHB, 109731342, ACAA1), as in step 12 of module M00087.
18) 3-Oxododecanoyl-CoA <=> (S)-3-Hydroxydodecanoyl-CoA. Reaction R04741 (HADH, EHHADH, HADHA), as in step 11 of module M00087.
19) (S)-3-Hydroxydodecanoyl-CoA <=> 2-trans-Dodecenoyl-CoA. Reaction R04170 (ECHS1, EHHADH, HADHA), as in step 10 of module M00087.
20) 2-trans-Dodecenoyl-CoA => Lauroyl-CoA. Lauroyl-CoA + NADP+ <=> 2-trans-Dodecenoyl-CoA + NADPH + H+ (R03856, EC 1.3.1.38). Catalysed by mitochondrial enoyl-[acyl-carrier protein] reductase / trans-2-enoyl-CoA reductase: MECR.
21) Lauroyl-CoA + Acetyl-CoA <=> 3-Oxotetradecanoyl-CoA. Reaction R03858 (ACAA2, HADHB, 109731342, ACAA1), as in step 8 of module M00087.
22) 3-Oxotetradecanoyl-CoA <=> (S)-3-Hydroxytetradecanoyl-CoA. Reaction R04739 (HADH, EHHADH, HADHA), as in step 7 of module M00087.
23) (S)-3-Hydroxytetradecanoyl-CoA <=> trans-Tetradec-2-enoyl-CoA. Reaction R04740 (ECHS1, EHHADH, HADHA), as in step 6 of module M00087.
24) trans-Tetradec-2-enoyl-CoA => Tetradecanoyl-CoA. Tetradecanoyl-CoA + NADP+ <=> trans-Tetradec-2-enoyl-CoA + NADPH + H+ (R03989, EC 1.3.1.38). Catalysed by mitochondrial enoyl-[acyl-carrier protein] reductase / trans-2-enoyl-CoA reductase: MECR.
25) Tetradecanoyl-CoA + Acetyl-CoA <=> 3-Oxopalmitoyl-CoA. Reaction R03991 (ACAA2, HADHB, 109731342, ACAA1), as in step 4 of module M00087.
26) 3-Oxopalmitoyl-CoA <=> (S)-3-Hydroxyhexadecanoyl-CoA. Reaction R04737 (HADH, EHHADH, HADHA), as in step 3 of module M00087.
27) (S)-3-Hydroxyhexadecanoyl-CoA <=> trans-Hexadec-2-enoyl-CoA. Reaction R04738 (ECHS1, EHHADH, HADHA), as in step 2 of module M00087.
28) trans-Hexadec-2-enoyl-CoA => Palmitoyl-CoA. Palmitoyl-CoA + NADP+ <=> trans-Hexadec-2-enoyl-CoA + NADPH + H+ (R01278, EC 1.3.1.38). Catalysed by mitochondrial enoyl-[acyl-carrier protein] reductase / trans-2-enoyl-CoA reductase: MECR.

beta-Oxidation, peroxisome, VLCFA (module M00861, complete in this genome):
1) (6Z,9Z,12Z,15Z,18Z,21Z)-Tetracosahexaenoyl-CoA => (2E,6Z,9Z,12Z,15Z,18Z,21Z)-Tetracosaheptaenoyl-CoA. (6Z,9Z,12Z,15Z,18Z,21Z)-Tetracosahexaenoyl-CoA + Oxygen <=> (2E,6Z,9Z,12Z,15Z,18Z,21Z)-Tetracosaheptaenoyl-CoA + Hydrogen peroxide (R07934, EC 1.3.3.6). Catalysed by acyl-CoA oxidase: 105858882, ACOX3.
2) (2E,6Z,9Z,12Z,15Z,18Z,21Z)-Tetracosaheptaenoyl-CoA => (3R,6Z,9Z,12Z,15Z,18Z,21Z)-3-Hydroxytetracosahexaenoyl-CoA. (3R,6Z,9Z,12Z,15Z,18Z,21Z)-3-Hydroxytetracosahexaenoyl-CoA <=> (2E,6Z,9Z,12Z,15Z,18Z,21Z)-Tetracosaheptaenoyl-CoA + H2O (R07935, EC 4.2.1.119). Catalysed by (3R)-3-hydroxyacyl-CoA dehydrogenase / 3a,7a,12a-trihydroxy-5b-cholest-24-enoyl-CoA hydratase / enoyl-CoA hydratase 2: HSD17B4 (105872240).
3) (3R,6Z,9Z,12Z,15Z,18Z,21Z)-3-Hydroxytetracosahexaenoyl-CoA => (6Z,9Z,12Z,15Z,18Z,21Z)-3-Oxotetracosahexaenoyl-CoA. (3R,6Z,9Z,12Z,15Z,18Z,21Z)-3-Hydroxytetracosahexaenoyl-CoA + NAD+ <=> (6Z,9Z,12Z,15Z,18Z,21Z)-3-Oxotetracosahexaenoyl-CoA + NADH + H+ (R07936, EC 1.1.1.-). Catalysed by (3R)-3-hydroxyacyl-CoA dehydrogenase / 3a,7a,12a-trihydroxy-5b-cholest-24-enoyl-CoA hydratase / enoyl-CoA hydratase 2: HSD17B4.
4) (6Z,9Z,12Z,15Z,18Z,21Z)-3-Oxotetracosahexaenoyl-CoA => (4Z,7Z,10Z,13Z,16Z,19Z)-Docosahexaenoyl-CoA. (4Z,7Z,10Z,13Z,16Z,19Z)-Docosahexaenoyl-CoA + Acetyl-CoA <=> CoA + (6Z,9Z,12Z,15Z,18Z,21Z)-3-Oxotetracosahexaenoyl-CoA (R07937, EC 2.3.1.16, 2.3.1.176). Catalysed by acetyl-CoA acyltransferase 1: ACAA1; sterol carrier protein 2: SCP2 (105877574).
5) New starting compound: (6Z,9Z,12Z,15Z,18Z)-Tetracosapentaenoyl-CoA => (2E,6Z,9Z,12Z,15Z,18Z)-Tetracosahexaenoyl-CoA. (6Z,9Z,12Z,15Z,18Z)-Tetracosapentaenoyl-CoA + Oxygen <=> (2E,6Z,9Z,12Z,15Z,18Z)-Tetracosahexaenoyl-CoA + Hydrogen peroxide (R07950, EC 1.3.3.6). Catalysed by acyl-CoA oxidase: 105858882, ACOX3.
6) (2E,6Z,9Z,12Z,15Z,18Z)-Tetracosahexaenoyl-CoA => (3R,6Z,9Z,12Z,15Z,18Z)-3-Hydroxytetracosapentaenoyl-CoA. (3R,6Z,9Z,12Z,15Z,18Z)-3-Hydroxytetracosapentaenoyl-CoA <=> (2E,6Z,9Z,12Z,15Z,18Z)-Tetracosahexaenoyl-CoA + H2O (R07951, EC 4.2.1.119). Catalysed by (3R)-3-hydroxyacyl-CoA dehydrogenase / 3a,7a,12a-trihydroxy-5b-cholest-24-enoyl-CoA hydratase / enoyl-CoA hydratase 2: HSD17B4.
7) (3R,6Z,9Z,12Z,15Z,18Z)-3-Hydroxytetracosapentaenoyl-CoA => (6Z,9Z,12Z,15Z,18Z)-3-Oxotetracosapentaenoyl-CoA. (3R,6Z,9Z,12Z,15Z,18Z)-3-Hydroxytetracosapentaenoyl-CoA + NAD+ <=> (6Z,9Z,12Z,15Z,18Z)-3-Oxotetracosapentaenoyl-CoA + NADH + H+ (R07952, EC 1.1.1.-). Catalysed by (3R)-3-hydroxyacyl-CoA dehydrogenase / 3a,7a,12a-trihydroxy-5b-cholest-24-enoyl-CoA hydratase / enoyl-CoA hydratase 2: HSD17B4.
8) (6Z,9Z,12Z,15Z,18Z)-3-Oxotetracosapentaenoyl-CoA => (4Z,7Z,10Z,13Z,16Z)-Docosapentaenoyl-CoA. (4Z,7Z,10Z,13Z,16Z)-Docosapentaenoyl-CoA + Acetyl-CoA <=> CoA + (6Z,9Z,12Z,15Z,18Z)-3-Oxotetracosapentaenoyl-CoA (R07953, EC 2.3.1.16, 2.3.1.176). Catalysed by acetyl-CoA acyltransferase 1: ACAA1; sterol carrier protein 2: SCP2.

Fatty acid biosynthesis, initiation (module M00082, complete in this genome):
1) Acetyl-CoA => Malonyl-CoA. ATP + Acetyl-CoA + HCO3- <=> ADP + Orthophosphate + Malonyl-CoA (R00742, EC 6.4.1.2). Catalysed by acetyl-CoA carboxylase / biotin carboxylase 1: ACACA (105879961).
2) Malonyl-CoA => Malonyl-[acyl-carrier protein]. Malonyl-CoA + Acyl-carrier protein <=> CoA + Malonyl-[acyl-carrier protein] (R01626, EC 2.3.1.39, 2.3.1.85). Catalysed by [acyl-carrier-protein] S-malonyltransferase: MCAT (105867572); fatty acid synthase, animal type: FASN.
3) From the substrate of step 1: Acetyl-CoA => Acetyl-[acyl-carrier protein]. Acetyl-CoA + Acyl-carrier protein <=> CoA + Acetyl-[acyl-carrier protein] (R01624, EC 2.3.1.85). Catalysed by fatty acid synthase, animal type: FASN.
4) Acetyl-[acyl-carrier protein] + Malonyl-[acyl-carrier protein] => Acetoacetyl-[acp]. Reaction R04355 (FASN, OXSM), as in step 1 of module M00083.

Further reactions:
  Hexadecanoic acid => Palmitoyl-CoA. ATP + Hexadecanoic acid + CoA <=> AMP + Palmitoyl-CoA + Diphosphate (R01280, EC 6.2.1.3). Catalysed by long-chain-fatty-acid---CoA ligase: ACSL3 (105858646), ACSL4 (105863329), ACSL6 (105870006), ACSL5 (105875073), ACSL1 (105882498); long-chain-fatty-acid---CoA ligase: ACSBG1 (105857212), 105869659, ACSBG2 (105869662).
  Hexadecanoyl-[acp] => Hexadecanoic acid. Hexadecanoyl-[acp] + H2O <=> Acyl-carrier protein + Hexadecanoic acid (R01706, EC 2.3.1.85). Catalysed by fatty acid synthase, animal type: FASN.
  Hexadecanoyl-[acp] => 3-Oxostearoyl-[acp]. Hexadecanoyl-[acp] + Malonyl-[acyl-carrier protein] <=> 3-Oxostearoyl-[acp] + Acyl-carrier protein + CO2 (R07762, EC 2.3.1.179, 2.3.1.199). Catalysed by 3-oxoacyl-[acyl-carrier-protein] synthase II: OXSM; elongation of very long chain fatty acids protein 6: ELOVL6 (105872303).
  Palmitoyl-CoA => Hexadecanoic acid. Palmitoyl-CoA + H2O <=> CoA + Hexadecanoic acid (R01274, EC 3.1.2.22). Catalysed by palmitoyl-protein thioesterase: PPT1 (105855066), PPT2 (105858146).
  Palmitoyl-CoA => 3-Oxostearoyl-CoA. Malonyl-CoA + Palmitoyl-CoA <=> 3-Oxostearoyl-CoA + CoA + CO2 (R07758, EC 2.3.1.199). Catalysed by elongation of very long chain fatty acids protein 6: ELOVL6.
  3-Oxostearoyl-CoA => 3-Hydroxyoctadecanoyl-CoA. 3-Oxostearoyl-CoA + NADPH + H+ <=> 3-Hydroxyoctadecanoyl-CoA + NADP+ (R07759, EC 1.1.1.330). Catalysed by 17beta-estradiol 17-dehydrogenase / very-long-chain 3-oxoacyl-CoA reductase: HSD17B12 (105885553).
  3-Hydroxyoctadecanoyl-CoA => (2E)-Octadecenoyl-CoA. 3-Hydroxyoctadecanoyl-CoA <=> (2E)-Octadecenoyl-CoA + H2O (R07760, EC 4.2.1.134). Catalysed by very-long-chain (3R)-3-hydroxyacyl-CoA dehydratase: HACD1 (105862394), HACD3 (105868108), 105869754, HACD4 (105874187), HACD2 (105879867).
  (2E)-Octadecenoyl-CoA => Stearoyl-CoA. (2E)-Octadecenoyl-CoA + NADPH + H+ <=> Stearoyl-CoA + NADP+ (R07761, EC 1.3.1.93). Catalysed by very-long-chain enoyl-CoA reductase: TECR (105867918).
  Links Stearoyl-CoA and Oleoyl-CoA. Stearoyl-CoA + 2 Ferrocytochrome b5 + Oxygen + 2 H+ <=> Oleoyl-CoA + 2 Ferricytochrome b5 + 2 H2O (R02222, EC 1.14.19.1). Catalysed by stearoyl-CoA desaturase (Delta-9 desaturase): SCD (105873592).
  Linoleoyl-CoA => gamma-Linolenoyl-CoA. Linoleoyl-CoA + 2 Ferrocytochrome b5 + Oxygen + 2 H+ <=> gamma-Linolenoyl-CoA + 2 Ferricytochrome b5 + 2 H2O (R03814, EC 1.14.19.3). Catalysed by acyl-CoA 6-desaturase (Delta-6 desaturase): FADS2 (105878617).
  (9Z,12Z,15Z)-Octadecatrienoyl-CoA => (6Z,9Z,12Z,15Z)-Octadecatetraenoyl-CoA. (9Z,12Z,15Z)-Octadecatrienoyl-CoA + 2 Ferrocytochrome b5 + Oxygen + 2 H+ <=> (6Z,9Z,12Z,15Z)-Octadecatetraenoyl-CoA + 2 Ferricytochrome b5 + 2 H2O (R07933, EC 1.14.19.3). Catalysed by acyl-CoA 6-desaturase (Delta-6 desaturase): FADS2.
  Oleoyl-CoA => (6Z,9Z)-Octadecadienoyl-CoA. Oleoyl-CoA + 2 Ferrocytochrome b5 + Oxygen + 2 H+ <=> (6Z,9Z)-Octadecadienoyl-CoA + 2 Ferricytochrome b5 + 2 H2O (R12167, EC 1.14.19.3). Catalysed by acyl-CoA 6-desaturase (Delta-6 desaturase): FADS2.
  L-Palmitoylcarnitine => Palmitoyl-CoA. Palmitoyl-CoA + L-Carnitine <=> CoA + L-Palmitoylcarnitine (R01923, EC 2.3.1.21). Catalysed by carnitine O-palmitoyltransferase 1, liver isoform: CPT1A (105867480); carnitine O-palmitoyltransferase 2: CPT2 (105877579); carnitine O-palmitoyltransferase 1, muscle isoform: CPT1B (105884997); carnitine O-palmitoyltransferase 1, brain isoform: CPT1C (105865647).
  (9Z,12Z,15Z,18Z,21Z)-Tetracosapentaenoyl-CoA => (6Z,9Z,12Z,15Z,18Z,21Z)-Tetracosahexaenoyl-CoA. (9Z,12Z,15Z,18Z,21Z)-Tetracosapentaenoyl-CoA + 2 Ferrocytochrome b5 + Oxygen + 2 H+ <=> (6Z,9Z,12Z,15Z,18Z,21Z)-Tetracosahexaenoyl-CoA + 2 Ferricytochrome b5 + 2 H2O (R11110, EC 1.14.19.3). Catalysed by acyl-CoA 6-desaturase (Delta-6 desaturase): FADS2.
  (9Z,12Z,15Z,18Z)-Tetracosatetraenoyl-CoA => (6Z,9Z,12Z,15Z,18Z)-Tetracosapentaenoyl-CoA. (9Z,12Z,15Z,18Z)-Tetracosatetraenoyl-CoA + 2 Ferrocytochrome b5 + Oxygen + 2 H+ <=> (6Z,9Z,12Z,15Z,18Z)-Tetracosapentaenoyl-CoA + 2 Ferricytochrome b5 + 2 H2O (R11111, EC 1.14.19.3). Catalysed by acyl-CoA 6-desaturase (Delta-6 desaturase): FADS2.
  Icosenoyl-CoA => (8Z,11Z)-Icosadienoyl-CoA. Icosenoyl-CoA + 2 Ferrocytochrome b5 + Oxygen + 2 H+ <=> (8Z,11Z)-Icosadienoyl-CoA + 2 Ferricytochrome b5 + 2 H2O (R12168, EC 1.14.19.3). Catalysed by acyl-CoA 6-desaturase (Delta-6 desaturase): FADS2.
  (8Z,11Z)-Icosadienoyl-CoA => (5Z,8Z,11Z)-Icosatrienoyl-CoA. (8Z,11Z)-Icosadienoyl-CoA + 2 Ferrocytochrome b5 + Oxygen + 2 H+ <=> (5Z,8Z,11Z)-Icosatrienoyl-CoA + 2 Ferricytochrome b5 + 2 H2O (R12169, EC 1.14.19.44). Catalysed by acyl-CoA (8-3)-desaturase (Delta-5 desaturase): FADS1 (105878618).
  (11Z,14Z,17Z)-Icosatrienoyl-CoA => (8Z,11Z,14Z,17Z)-Icosatetraenoyl-CoA. (11Z,14Z,17Z)-Icosatrienoyl-CoA + 2 Ferrocytochrome b5 + Oxygen + 2 H+ <=> (8Z,11Z,14Z,17Z)-Icosatetraenoyl-CoA + 2 Ferricytochrome b5 + 2 H2O (R12170, EC 1.14.19.3). Catalysed by acyl-CoA 6-desaturase (Delta-6 desaturase): FADS2.
  (8Z,11Z,14Z,17Z)-Icosatetraenoyl-CoA => (5Z,8Z,11Z,14Z,17Z)-Icosapentaenoyl-CoA. (8Z,11Z,14Z,17Z)-Icosatetraenoyl-CoA + 2 Ferrocytochrome b5 + Oxygen + 2 H+ <=> (5Z,8Z,11Z,14Z,17Z)-Icosapentaenoyl-CoA + 2 Ferricytochrome b5 + 2 H2O (R11060, EC 1.14.19.44). Catalysed by acyl-CoA (8-3)-desaturase (Delta-5 desaturase): FADS1.
  (11Z,14Z)-Icosadienoyl-CoA => 8,11,14-Eicosatrienoyl-CoA. (11Z,14Z)-Icosadienoyl-CoA + 2 Ferrocytochrome b5 + Oxygen + 2 H+ <=> 8,11,14-Eicosatrienoyl-CoA + 2 Ferricytochrome b5 + 2 H2O (R12171, EC 1.14.19.3). Catalysed by acyl-CoA 6-desaturase (Delta-6 desaturase): FADS2.
  8,11,14-Eicosatrienoyl-CoA => Arachidonyl-CoA. 8,11,14-Eicosatrienoyl-CoA + 2 Ferrocytochrome b5 + Oxygen + 2 H+ <=> Arachidonyl-CoA + 2 Ferricytochrome b5 + 2 H2O (R11059, EC 1.14.19.44). Catalysed by acyl-CoA (8-3)-desaturase (Delta-5 desaturase): FADS1.
  Malonate => Malonyl-CoA. ATP + Malonate + CoA <=> AMP + Diphosphate + Malonyl-CoA (R12300, EC 6.2.1.76, 6.2.1.-). Catalysed by malonyl-CoA/methylmalonyl-CoA synthetase: ACSF3 (105855877), 105855961.

Other genes on the map:
  ELOVL2 (105865215): elongation of very long chain fatty acids protein 2 [K10205; EC 2.3.1.199]
  ELOVL5 (105880018): elongation of very long chain fatty acids protein 5 [K10244; EC 2.3.1.199]
  ELOVL1 (105877420): elongation of very long chain fatty acids protein 1 [K10247; EC 2.3.1.199]
  ELOVL3 (105874147): elongation of very long chain fatty acids protein 3 [K10248; EC 2.3.1.199]
  ELOVL4 (105873835): elongation of very long chain fatty acids protein 4 [K10249; EC 2.3.1.199]
  ELOVL7 (105877264): elongation of very long chain fatty acids protein 7 [K10250; EC 2.3.1.199]
  HSD17B8 (105886007): estradiol 17-beta-dehydrogenase 8 [K13370; EC 1.1.1.62, 1.1.1.239]

Modules complete in this genome:
  beta-Oxidation, acyl-CoA synthesis (M00086)
  Fatty acid elongation in endoplasmic reticulum (M00415)
  Fatty acid biosynthesis, initiation (M00082)
  Fatty acid biosynthesis, elongation (M00083)
  Fatty acid elongation in mitochondria (M00085)
  beta-Oxidation (M00087)
  beta-Oxidation, peroxisome, VLCFA (M00861)
  Fatty acid biosynthesis in mitochondria, animals (M00873)

Related pathways:
  Citrate cycle (TCA cycle)
